One subsystem of Path2Models BMID000000141006, a genome-scale metabolic model of Escherichia coli O157:H7 str. EDL933: 2 reactions and 2 genes.
The model assigns no subsystems; reactions are grouped by the KEGG pathway of their KEGG reaction, so a group may be only a fragment of its pathway. Arrows are two-way because the pipeline did not curate directions.

reaction | equation | compartment | EC | gene rule | PMID
dTDPglucose 4,6-hydro-lyase | H2O + dTDP-4-dehydro-6-deoxy-alpha-D-glucose <-> dTDP-alpha-D-glucose | intracellular | 4.2.1.46 | Z5299 | -
dTTP:alpha-D-glucose-1-phosphate thymidylyltransferase | H(+) + diphosphate(3-) + dTDP-alpha-D-glucose <-> H(+) + dTTP(3-) + alpha-D-glucose 1-phosphate(2-) | intracellular | 2.7.7.24, 2.7.7.33 | Z5300 | -

Subsystem: Polyketide sugar unit biosynthesis